Lipopolysaccharide Biosynthesis / Recycling in Bifidobacterium dentium ATCC 27678
Subsystem of Bifidobacterium dentium ATCC 27678 (cgj-tang/MAMBO_MCMC_run), a genome-scale metabolic model of Bifidobacterium dentium ATCC 27678. It holds 26 reactions.
The model file names no subsystems; reactions are grouped by the subsystem or pathway that their identifiers have in BiGG, VMH, KEGG or MetaCyc, so a group may be only a fragment of its pathway.

- Dodecanoyl-ACP (n-C12:0ACP) + KDO(2)-lipid IV(A) => acyl carrier protein + KDO(2)-lipid IV(A) with laurate in the cytosol. Endotoxin Synthesis (lauroyl transferase) (EC 2.3.1.-), no gene assigned.
- (R)-3-Hydroxytetradecanoyl-[acyl-carrier protein] + UDP-N-acetyl-alpha-D-glucosamine(2-) <=> acyl carrier protein + UDP-3-O-(3-hydroxytetradecanoyl)-N-acetylglucosamine in the cytosol. UDP-N-acetylglucosamine acyltransferase (EC 2.3.1.129), no gene assigned.
- H2O + UDP-3-O-(3-hydroxytetradecanoyl)-N-acetylglucosamine => acetate + UDP-3-O-(3-hydroxytetradecanoyl)-D-glucosamine in the cytosol. UDP-3-O-acetylglucosamine deacetylase (EC 3.5.1.108), no gene assigned.
- (R)-3-Hydroxytetradecanoyl-[acyl-carrier protein] + UDP-3-O-(3-hydroxytetradecanoyl)-D-glucosamine => acyl carrier protein + H+ + UDP-2,3-bis(3-hydroxytetradecanoyl)glucosamine in the cytosol. UDP-3-O-(3-hydroxymyristoyl)glucosamine acyltransferase (EC 2.3.1.191), no gene assigned.
- 2,3-Bis(3-hydroxytetradecanoyl)-beta-D-glucosaminyl 1-phosphate + UDP-2,3-bis(3-hydroxytetradecanoyl)glucosamine => H+ + Lipid A Disaccharide + UDP in the cytosol. Lipid A disaccaride synthase (EC 2.4.1.182), no gene assigned.
- ATP + Lipid A Disaccharide => ADP + H+ + 2,3,23-Tetrakis(beta-hydroxymyristoyl)-D-glucosaminyl-1,6-beta-D-glucosamine 1,4-bisphosphate in the cytosol. Tetraacyldisaccharide 4kinase (EC 2.7.1.130), no gene assigned.
- CMP-3-deoxy-D-manno-octulosonate + 2,3,23-Tetrakis(beta-hydroxymyristoyl)-D-glucosaminyl-1,6-beta-D-glucosamine 1,4-bisphosphate => CMP + H+ + KDO-lipid IV(A) in the cytosol. 3-deoxy-D-manno-octulosonic acid transferase (EC 2.4.99.12), no gene assigned.
- H2O + UDP-2,3-bis(3-hydroxytetradecanoyl)glucosamine => 2 H+ + 2,3-Bis(3-hydroxytetradecanoyl)-beta-D-glucosaminyl 1-phosphate + UMP in the cytosol. UDP-sugar hydrolase (EC 3.6.1.45), no gene assigned.
- KDO(2)-lipid IV(A) with laurate + Myristoyl-ACP (n-C14:0ACP) => acyl carrier protein + KDO(2)-lipid (A) in the cytosol. Endotoxin Synthesis (myristoyl transferase) (EC 2.3.1.-), no gene assigned.
- ADP-L-glycero-D-manno-heptose + KDO(2)-lipid (A) => ADP + H+ + heptosyl-kdo2-lipidA in the cytosol. heptosyltransferase I (LPS core synthesis) (EC 2.4.1.-), no gene assigned.
- ADP-L-glycero-D-manno-heptose + heptosyl-kdo2-lipidA => ADP + H+ + heptosyl-heptosyl-kdo2-lipidA in the cytosol. heptosyltransferase II (LPS core synthesis) (EC 2.4.1.-), no gene assigned.
- ATP + heptosyl-heptosyl-kdo2-lipidA => ADP + H+ + phospho-heptosyl-heptosyl-kdo2-lipidA in the cytosol. LPS heptose kinase I (LPS core synthesis) (EC 2.7.1.166), no gene assigned.
- ADP-L-glycero-D-manno-heptose + phospho-heptosyl-heptosyl-kdo2-lipidA => ADP + H+ + heptosyl-phospho-heptosyl-heptosyl-kdo2-lipidA in the cytosol. heptosyltransferase III (LPS core synthesis) (EC 2.4.1.-), no gene assigned.
- ATP + heptosyl-phospho-heptosyl-heptosyl-kdo2-lipidA => ADP + H+ + phospho-heptosyl-phospho-heptosyl-heptosyl-kdo2-lipidA in the cytosol. LPS heptose kinase II (LPS core synthesis) (EC 2.7.1.167), no gene assigned.
- CMP-3-deoxy-D-manno-octulosonate + phospho-heptosyl-phospho-heptosyl-heptosyl-kdo2-lipidA => CMP + H+ + kdo-phospho-heptosyl-phospho-heptosyl-heptosyl-kdo2-lipidA in the cytosol. 3-deoxy-D-manno-octulosonic acid transferase III (LPS core biosynthesis) (EC 2.4.99.12), no gene assigned.
- dTDP-L-rhamnose + kdo-phospho-heptosyl-phospho-heptosyl-heptosyl-kdo2-lipidA => dTDP + H+ + inner core oligosaccharide lipid A (E coli) in the cytosol. rhamnosyltransferase I (LPS core biosynthesis) (EC 2.4.1.-), no gene assigned.
- inner core oligosaccharide lipid A (E coli) + UDPglucose => glucosyl-inner core oligosaccharide lipid A + H+ + UDP in the cytosol. glucosyltransferase I (LPS core synthesis) (EC 2.4.1.-), no gene assigned.
- glucosyl-inner core oligosaccharide lipid A + UDPglucose => galactosyl-glucosyl-inner core oligosaccharide lipid A + H+ + UDP in the cytosol. galactosyltransferase I (LPS core synthesis) (EC 2.4.1.-), no gene assigned.
- galactosyl-glucosyl-inner core oligosaccharide lipid A + UDPglucose => glucosyl-galactosyl-glucosyl-inner core oligosaccharide lipid A + H+ + UDP in the cytosol. glucosyltransferase II (LPS core synthesis) (EC 2.4.1.-), no gene assigned.
- glucosyl-galactosyl-glucosyl-inner core oligosaccharide lipid A + UDPglucose => glucosyl-glucosyl-galactosyl-glucosyl-inner core oligosaccharide lipid A + H+ + UDP in the cytosol. glucosyltransferase III (LPS core synthesis) (EC 2.4.1.-), no gene assigned.
- ADP-L-glycero-D-manno-heptose + glucosyl-glucosyl-galactosyl-glucosyl-inner core oligosaccharide lipid A => ADP + core oligosaccharide lipid A + H+ in the cytosol. heptosyltransferase IV (LPS core synthesis) (EC 2.4.1.56), no gene assigned.
- ATP + D-Glycero-D-manno-heptose 7-phosphate => ADP + D-Glycero-D-manno-heptose 1,7-bisphosphate + H+ in the cytosol. D-glycero-D-manno-heptose 7-phosphate kinase (EC 2.7.1.167, 2.7.7.70), no gene assigned.
- D-Glycero-D-manno-heptose 1,7-bisphosphate + H2O => D-Glycero-D-manno-heptose 1-phosphate + phosphate in the cytosol. D-glycero-D-manno-heptose 1,7-bisphosphate phosphatase (EC 3.1.3.82, 3.1.3.83), no gene assigned.
- ATP + D-Glycero-D-manno-heptose 1-phosphate + H+ => ADP-D-glycero-D-manno-heptose + Diphosphate in the cytosol. D-glycero-D-manno-hepose 1-phosphate adenyltransferase (EC 2.7.1.167, 2.7.7.70), no gene assigned.
- ADP-D-glycero-D-manno-heptose => ADP-L-glycero-D-manno-heptose in the cytosol. ADP-D-glycero-D-manno-heptose epimerase (EC 5.1.3.20), no gene assigned.
- CTP + 3-Deoxy-D-manno-2-octulosonate => CMP-3-deoxy-D-manno-octulosonate + Diphosphate in the cytosol. 3-deoxy-manno-octulosonate cytidylyltransferase (EC 2.7.7.38), no gene assigned.